One subsystem of community_model_Steady_com (Aruldoss-Immanuel/Community_model), a genome-scale metabolic model of Lactiplantibacillus plantarum WCFS1: 221 reactions and 186 genes.
The model file names no subsystems; reactions are grouped by the subsystem or pathway that their identifiers have in BiGG, VMH, KEGG or MetaCyc, so a group may be only a fragment of its pathway.

- D-Ribulose 5-phosphate -> 3,4-dihydroxy-2-butanone 4-phosphate + Formate + H+ in the cytosol. 3,4-Dihydroxy-2-butanone-4-phosphate synthase (EC 4.1.99.12), encoded by b3041.
- 4r5au + 3,4-dihydroxy-2-butanone 4-phosphate -> 6,7-Dimethyl-8-(1-D-ribityl)lumazine + 2 H2O + Phosphate in the cytosol. Riboflavin synthase (EC 2.5.1.9, 2.5.1.78), encoded by b0415.
- 2 6,7-Dimethyl-8-(1-D-ribityl)lumazine -> 4r5au + Riboflavin in the cytosol. Riboflavin synthase (EC 2.5.1.9), encoded by b1662.
- ATP + Riboflavin -> ADP + flavin mononucleotide + H+ in the cytosol. Riboflavin kinase (EC 2.7.1.26), encoded by b0025.
- ATP + flavin mononucleotide + H+ -> FAD + Diphosphate in the cytosol. FMN adenylyltransferase (EC 2.7.7.2), encoded by b0025.
- flavin mononucleotide + H+ + NADPH -> fmnh2 + NADP+ in the cytosol. FMN reductase (EC 1.5.1.38, 1.5.1.39, 1.5.1.-), encoded by b3844 or b0937 or (b2764 and b2763).
- flavin mononucleotide + H+ + NADH -> fmnh2 + NAD+ in the cytosol. FMN reductase (EC 1.5.1.41, 1.5.1.42, 1.5.1.36, 1.5.1.39, 1.5.1.-), encoded by b0937 or b3844.
- H+ + NADPH + Riboflavin -> NADP+ + Reduced riboflavin in the cytosol. Flavin reductase (EC 1.5.1.41, 1.5.1.30), encoded by b3844 or (b2764 and b2763).
- H+ + NADH + Riboflavin -> NAD+ + Reduced riboflavin in the cytosol. Flavin reductase (NAD) (EC 1.5.1.41, 1.5.1.36), encoded by b3844.
- Oxidized glutathione + H+ + NADPH <-> 2 Reduced glutathione + NADP+ in the cytosol. Glutathione oxidoreductase (EC 1.8.1.7), encoded by b3500.
- fald + Reduced glutathione <-> Hydroxymethylglutathione in the cytosol. Formaldehyde glutathione ligase (spontaneous) (EC 4.4.1.22), spontaneous (no gene).
- Hydroxymethylglutathione + NAD+ <-> S-Formylglutathione + H+ + NADH in the cytosol. Formaldehyde dehydrogenase (EC 1.1.1.284), encoded by b0356.
- S-Formylglutathione + H2O -> Formate + Reduced glutathione + H+ in the cytosol. S-Formylglutathione hydralase (EC 3.1.2.12), encoded by b2154 or b0355.
- H2O + NAD+ -> AMP + 2 H+ + NMN in the cytosol. NAD diphosphatase (EC 3.6.1.22, 3.6.1.9), encoded by b3996 or b2411.
- ATP + H+ + NMN -> NAD+ + Diphosphate in the cytosol. Nicotinamide-nucleotide adenylyltransferase (EC 2.7.7.18, 2.7.7.1), encoded by b4390 or b0639.
- H2O + NMN -> Ammonium + Nicotinate D-ribonucleotide in the cytosol. Nicotinamide-nucleotide amidase (EC 3.5.1.42), encoded by b2700.
- 5,6-Dimethylbenzimidazole + Nicotinate D-ribonucleotide -> N1-(5-Phospho-alpha-D-ribosyl)-5,6-dimethylbenzimidazole + H+ + Nicotinate in the cytosol. Nicotinate-nucleotide dimethylbenzimidazole phosphoribosyltransferase (EC 2.4.2.21), encoded by b1991.
- N1-(5-Phospho-alpha-D-ribosyl)-5,6-dimethylbenzimidazole + H2O -> N1-(alpha-D-ribosyl)-5,6-dimethylbenzimidazole + Phosphate in the cytosol. Alpha-ribazole 5-phosphate phosphatase (EC 3.1.3.73), encoded by b0638.
- Adenosine-GDP-cobinamide + N1-(alpha-D-ribosyl)-5,6-dimethylbenzimidazole -> Adenosylcobalamin + GMP + H+ in the cytosol. Adenosylcobalamin 5'-phosphate synthase (EC 2.7.8.26), encoded by b1992.
- ATP + Cob(I)alamin + H+ <-> Adenosylcobalamin + Inorganic triphosphate in the cytosol. Cob(I)alamin adenosyltransferase (EC 2.5.1.17), encoded by b1270.
- ATP + Cobinamide + H+ <-> Adenosyl cobinamide + Inorganic triphosphate in the cytosol. Cobinamide adenyltransferase (EC 2.5.1.17), encoded by b1270.
- Adenosyl cobinamide + ATP -> Adenosyl cobinamide phosphate + ADP + H+ in the cytosol. Adenosyl cobinamide kinase (EC 2.7.1.156), encoded by b1993.
- Adenosyl cobinamide phosphate + GTP + H+ -> Adenosine-GDP-cobinamide + Diphosphate in the cytosol. Adenosyl cobinamide phosphate guanyltransferase (EC 2.7.7.62), encoded by b1993.
- ATP + H2O + Nicotinate + 5-Phospho-alpha-D-ribose 1-diphosphate -> ADP + Nicotinate D-ribonucleotide + Phosphate + Diphosphate in the cytosol. Nicotinic acid mononucleotide pyrophosphorylase (EC 6.3.4.21), encoded by b0931.
- H2O + NMN -> H+ + Nicotinamide + alpha-D-Ribose 5-phosphate in the cytosol. NMN nucleosidase (EC 3.2.2.14), no gene assigned.
- H2O + Nicotinamide -> Nicotinate + Ammonium in the cytosol. Nicotinamidase (EC 3.5.1.19), encoded by b1768.
- 4-Amino-5-hydroxymethyl-2-methylpyrimidine + ATP -> 4-Amino-2-methyl-5-phosphomethylpyrimidine + ADP + H+ in the cytosol. Hydroxymethylpyrimidine kinase (ATP) (EC 2.7.1.49), encoded by b2103 or b2418.
- 4-Amino-2-methyl-5-phosphomethylpyrimidine + ATP -> 2-Methyl-4-amino-5-hydroxymethylpyrimidine diphosphate + ADP in the cytosol. Phosphomethylpyrimidine kinase (EC 2.7.4.7), encoded by b2103.
- 2-Methyl-4-amino-5-hydroxymethylpyrimidine diphosphate + 4-Methyl-5-(2-phosphoethyl)-thiazole + H+ -> Diphosphate + Thiamin monophosphate in the cytosol. Thiamine-phosphate diphosphorylase (EC 2.5.1.3), encoded by b3993.
- ATP + Thiamin monophosphate -> ADP + Thiamine diphosphate in the cytosol. Thiamine-phosphate kinase (EC 2.7.4.16), encoded by b0417.
- H2O + Thiamine diphosphate -> H+ + Phosphate + Thiamin monophosphate in the cytosol. Thiamin pyrophosphatase (EC 3.6.1.-, 3.6.1.15), encoded by b1134.
- ADP + H+ + Thiamine diphosphate -> Adenosine thiamine triphosphate + Phosphate in the cytosol. ThDP adenylyl transferase, no gene assigned.
- 2-Methyl-4-amino-5-hydroxymethylpyrimidine diphosphate + H2O -> 4-Amino-2-methyl-5-phosphomethylpyrimidine + H+ + Phosphate in the cytosol. 2-Methyl-4-amino-5-hydroxymethylpyrimidine diphosphatase, encoded by b0446 or b1134.
- ATP + NAD+ -> ADP + H+ + NADP+ in the cytosol. NAD kinase (EC 2.7.1.23), encoded by b2615.
- Chorismate <-> Isochorismate in the cytosol. Isochorismate synthase (EC 5.4.4.2), encoded by b2265.
- H2O + Isochorismate -> 2 3 Dihydro 2 3 dihydroxybenzoate + Pyruvate in the cytosol. Isochorismatase (EC 3.3.2.1), encoded by b0595.
- 2 3 Dihydro 2 3 dihydroxybenzoate + NAD+ <-> 2,3-Dihydroxybenzoate + H+ + NADH in the cytosol. 2,3-dihydro-2,3-dihydroxybenzoate dehydrogenase (EC 1.3.1.28), encoded by b0596.
- 2,3-Dihydroxybenzoate + ATP + H+ -> (2,3-Dihydroxybenzoyl)adenylate + Diphosphate in the cytosol. 2,3-dihydroxybenzoate adenylate synthase (EC 2.7.7.58), encoded by b0594.
- 3 (2,3-Dihydroxybenzoyl)adenylate + 3 L-seryl-AMP -> Enterochelin + 6 AMP + 9 H+ in the cytosol. Enterochelin synthase, encoded by b0583.
- Glyceraldehyde 3-phosphate + H+ + Pyruvate -> CO2 + 1-deoxy-D-xylulose 5-phosphate in the cytosol. 1-deoxy-D-xylulose 5-phosphate synthase (EC 2.2.1.7), encoded by b0420.
- 1-deoxy-D-xylulose 5-phosphate + H+ + NADPH -> 2-C-methyl-D-erythritol 4-phosphate + NADP+ in the cytosol. 1-deoxy-D-xylulose reductoisomerase (EC 1.1.1.267), encoded by b0173.
- 2-C-methyl-D-erythritol 4-phosphate + CTP + H+ -> 4-(cytidine 5-diphospho)-2-C-methyl-D-erythritol + Diphosphate in the cytosol. 2-C-methyl-D-erythritol 4-phosphate cytidylyltransferase (EC 2.7.7.60), encoded by b2747.
- 4-(cytidine 5-diphospho)-2-C-methyl-D-erythritol + ATP -> 2-phospho-4-(cytidine 5-diphospho)-2-C-methyl-D-erythritol + ADP + H+ in the cytosol. 4-(cytidine 5'-diphospho)-2-C-methyl-D-erythritol kinase (EC 2.7.1.148), encoded by b1208.
- 2-phospho-4-(cytidine 5-diphospho)-2-C-methyl-D-erythritol -> "2-C-methyl-D-erythritol 2,4-cyclodiphosphate" + CMP in the cytosol. 2-C-methyl-D-erythritol 2,4-cyclodiphosphate synthase (EC 4.6.1.12), encoded by b2746.
- "2-C-methyl-D-erythritol 2,4-cyclodiphosphate" + 2 Flavodoxin reduced + H+ -> 2 Flavodoxin semi oxidized + 1-hydroxy-2-methyl-2-(E)-butenyl 4-diphosphate + H2O in the cytosol. 2C-methyl-D-erythritol 2,4 cyclodiphosphate dehydratase, encoded by (b2515 and b2895) or (b2515 and b0684).
- 1-hydroxy-2-methyl-2-(E)-butenyl 4-diphosphate + H+ + NADH -> Dimethylallyl diphosphate + H2O + NAD+ in the cytosol. 1-hydroxy-2-methyl-2-(E)-butenyl 4-diphosphate reductase (dmpp) (EC 1.17.1.2), encoded by b0029.
- Dimethylallyl diphosphate + Isopentenyl diphosphate -> Geranyl diphosphate + Diphosphate in the cytosol. Dimethylallyltranstransferase (EC 2.5.1.1), encoded by b0421.
- Geranyl diphosphate + Isopentenyl diphosphate -> Farnesyl diphosphate + Diphosphate in the cytosol. Geranyltranstransferase (EC 2.5.1.10), encoded by b0421.
- Farnesyl diphosphate + 8 Isopentenyl diphosphate -> 8 Diphosphate + Undecaprenyl diphosphate in the cytosol. Undecaprenyl diphosphate synthase (EC 2.5.1.31), encoded by b0174.
- Farnesyl diphosphate + H2O + Protoheme -> Heme O + Diphosphate in the cytosol. Heme O synthase (EC 2.5.1.-), encoded by b0428.
- Farnesyl diphosphate + 5 Isopentenyl diphosphate -> all-trans-Octaprenyl diphosphate + 5 Diphosphate in the cytosol. Octaprenyl pyrophosphate synthase (EC 2.5.1.90), encoded by b3187.
- 4-Hydroxybenzoate + all-trans-Octaprenyl diphosphate -> 3-Octaprenyl-4-hydroxybenzoate + Diphosphate in the cytosol. Hydroxybenzoate octaprenyltransferase (EC 2.5.1.39), encoded by b4040.
- 3-Octaprenyl-4-hydroxybenzoate + H+ -> 2-Octaprenylphenol + CO2 in the cytosol. Octaprenyl-hydroxybenzoate decarboxylase (EC 4.1.1.98), encoded by b3843.
- 2-Octaprenylphenol + 2 ATP + 3 H2O + NAD+ -> 2-Octaprenyl-6-hydroxyphenol + 2 ADP + 3 H+ + NADH + 2 Phosphate in the cytosol. 2-Octaprenylphenol hydroxylase (anaerobic), no gene assigned.
- 2-Octaprenyl-6-hydroxyphenol + S-Adenosyl-L-methionine -> 2-Octaprenyl-6-methoxyphenol + S-Adenosyl-L-homocysteine + H+ in the cytosol. 2-octaprenyl-6-hydroxyphenol methylase (EC 2.1.1.222), encoded by b2232.
- 2-Octaprenyl-6-methoxyphenol + H+ + NADPH + O2 -> 2-Octaprenyl-6-methoxy-1,4-benzoquinol + H2O + NADP+ in the cytosol. 2-octaprenyl-6-methoxyphenol hydroxylase (NADPH), encoded by b2907.
- 2-Octaprenyl-6-methoxy-1,4-benzoquinol + S-Adenosyl-L-methionine -> 2-Octaprenyl-3-methyl-6-methoxy- 1,4-benzoquinol + S-Adenosyl-L-homocysteine + H+ in the cytosol. 2-Octaprenyl-6-methoxy-benzoquinol methylase (EC 2.1.1.201), encoded by b3833.
- 2-Octaprenyl-3-methyl-6-methoxy- 1,4-benzoquinol + 2 ATP + 3 H2O + NAD+ -> "2-Octaprenyl-3-methyl-5-hydroxy-6-methoxy-1,4-benzoquinol" + 2 ADP + 3 H+ + NADH + 2 Phosphate in the cytosol. 2-Octaprenyl-3-methyl-6-methoxy-1,4-benzoquinol hydroxylase (anaerobic), no gene assigned.
- "2-Octaprenyl-3-methyl-5-hydroxy-6-methoxy-1,4-benzoquinol" + S-Adenosyl-L-methionine -> S-Adenosyl-L-homocysteine + H+ + Ubiquinol-8 in the cytosol. 3-Dimethylubiquinonol 3-methyltransferase (EC 2.1.1.64), encoded by b2232.
- 2-Octaprenyl-3-methyl-6-methoxy- 1,4-benzoquinol + H+ + NADPH + O2 -> "2-Octaprenyl-3-methyl-5-hydroxy-6-methoxy-1,4-benzoquinol" + H2O + NADP+ in the cytosol. 2-Octaprenyl-3-methyl-6-methoxy-1,4-benzoquinol hydroxylase (NADPHl), encoded by b0662.
- 2-Octaprenylphenol + H+ + NADPH + O2 -> 2-Octaprenyl-6-hydroxyphenol + H2O + NADP+ in the cytosol. 2-Octaprenylphenol hydroxylase (NADPH), encoded by b2906.
- dhna + H+ + all-trans-Octaprenyl diphosphate -> 2-Demethylmenaquinol 8 + CO2 + Diphosphate in the cytosol. 1,4-dihydroxy-2-naphthoate octaprenyltransferase (EC 2.5.1.74), encoded by b3930.
- 2-Demethylmenaquinol 8 + S-Adenosyl-L-methionine -> S-Adenosyl-L-homocysteine + H+ + Menaquinol 8 in the cytosol. S-adenosylmethione:2-demthylmenaquinole methyltransferase (menaquinone 8) (EC 2.1.1.163), encoded by b3833.
- Isopentenyl diphosphate <-> Dimethylallyl diphosphate in the cytosol. Isopentenyl-diphosphate D-isomerase (EC 5.3.3.2), encoded by b2889.
- 1-hydroxy-2-methyl-2-(E)-butenyl 4-diphosphate + H+ + NADH -> H2O + Isopentenyl diphosphate + NAD+ in the cytosol. 1-hydroxy-2-methyl-2-(E)-butenyl 4-diphosphate reductase (ipdp) (EC 1.17.1.2), encoded by b0029.
- 1-deoxy-D-xylulose 5-phosphate + NAD+ + O Phospho 4 hydroxy L threonine -> CO2 + 2 H2O + H+ + NADH + pdx5p + Phosphate in the cytosol. Pyridoxine 5'-phosphate synthase, encoded by b2564 and b0052.
- H2O + pdx5p -> Phosphate + Pyridoxine in the cytosol. Pyridoxine 5-phosphate phosphatase (EC 3.1.3.74), encoded by b0766.
- ATP + Pyridoxine -> ADP + H+ + pdx5p in the cytosol. Pyridoxine kinase (EC 2.7.1.35), encoded by b2418.
- O2 + pdx5p -> Hydrogen peroxide + Pyridoxal 5-phosphate in the cytosol. Pyridoxine 5'-phosphate oxidase (EC 1.4.3.5), encoded by b1638.
- L-Alanine + Pyridoxal 5-phosphate -> Pyridoxamine 5-phosphate + Pyruvate in the cytosol. Alanine transaminase, encoded by b0870 or b2551.
- H2O + O2 + Pyridoxamine 5-phosphate -> Hydrogen peroxide + Ammonium + Pyridoxal 5-phosphate in the cytosol. Pyridoxamine 5'-phosphate oxidase (EC 1.4.3.5), encoded by b1638.
- D-Alanine + Pyridoxal 5-phosphate -> Pyridoxamine 5-phosphate + Pyruvate in the cytosol. D-alanine transaminase, encoded by b2551 or b0870.
- H2O + Pyridoxamine 5-phosphate -> Phosphate + Pyridoxamine in the cytosol. Hypothetical enyme (EC 3.1.3.74), no gene assigned.
- ATP + Pyridoxamine -> ADP + H+ + Pyridoxamine 5-phosphate in the cytosol. Pyridoxamine kinase (EC 2.7.1.35), encoded by b2418.
- H2O + Pyridoxal 5-phosphate -> Phosphate + Pyridoxal in the cytosol. Pyridoxal 5-phosphate phosphatase (EC 3.1.3.74), encoded by b0446 or b3826 or b0766 or b0675.
- ATP + Pyridoxal -> ADP + H+ + Pyridoxal 5-phosphate in the cytosol. Pyridoxal kinase (EC 2.7.1.35), encoded by b2418 or b1636.
- NAD+ + pdx5p -> H+ + NADH + Pyridoxal 5-phosphate in the cytosol. Pyridoxine 5'-phosphate oxidase (anaerboic, no gene assigned.
- ATP + Dehydroglycine + 1-deoxy-D-xylulose 5-phosphate + H+ + IscS with bound sulfur + NADPH -> 4-Methyl-5-(2-phosphoethyl)-thiazole + AMP + CO2 + 2 H2O + IscS sulfur acceptor protein + NADP+ + Diphosphate in the cytosol. Thiazole phosphate synthesis, encoded by b0423 and b3990 and b2530 and b3992 and b4407.
- L-Cysteine + IscS sulfur acceptor protein -> L-Alanine + IscS with bound sulfur in the cytosol. ISC Cysteine desulfuration, encoded by b2530.
- L-Alanine + Pimeloyl-[acyl-carrier protein] -> 8-Amino-7-oxononanoate + acyl carrier protein + CO2 in the cytosol. 8-amino-7-oxononanoate synthase (EC 2.3.1.47), encoded by b0776.
- 8-Amino-7-oxononanoate + S-Adenosyl-L-methionine <-> S-Adenosyl-4-methylthio-2-oxobutanoate + "7,8-Diaminononanoate" in the cytosol. Adenosylmethionine-8-amino-7-oxononanoate transaminase (EC 2.6.1.62), encoded by b0774.
- ATP + CO2 + "7,8-Diaminononanoate" -> ADP + Dethiobiotin + 3 H+ + Phosphate in the cytosol. Dethiobiotin synthase (EC 6.3.3.3), encoded by b0778.
- [2Fe-2S] iron-sulfur cluster + S-Adenosyl-L-methionine + Dethiobiotin -> [2Fe-1S] desulfurated iron-sulfur cluster + Biotin + 5'-Deoxyadenosine + H+ + L-Methionine in the cytosol. Biotin synthase, encoded by b0775.
- [2Fe-1S] desulfurated iron-sulfur cluster + ATP + H2O + SufBCD scaffold complex + SufSE with bound sulfur -> ADP + 5 H+ + Phosphate + SufBCD with bound [2Fe-2S] cluster + SufSE sulfur acceptor complex in the cytosol. SUF [2Fe-2S] regeneration, encoded by b1680 and b1679 and b1682 and b1681 and b1683.
- 4 H+ + SufBCD with bound [2Fe-2S] cluster -> [2Fe-2S] iron-sulfur cluster + SufBCD scaffold complex in the cytosol. SUF [2Fe-2S] Transfer, encoded by b1682 and b1681 and b1684 and b1683.
- ATP + FADH2 + 2 Fe2+ + H2O + SufBCD scaffold complex + 2 SufSE with bound sulfur -> ADP + FAD + 7 H+ + Phosphate + SufBCD with bound [2Fe-2S] cluster + 2 SufSE sulfur acceptor complex in the cytosol. SUF [2Fe-2S] Synthesis, encoded by b1680 and b1683 and b1681 and b1682 and b1679.
- ATP + FADH2 + 2 Fe2+ + H2O + SufBCD with bound [2Fe-2S] cluster + 2 SufSE with bound sulfur -> ADP + FAD + 7 H+ + Phosphate + SufBCD with two bound [2Fe-2S] clusters + 2 SufSE sulfur acceptor complex in the cytosol. SUF [2Fe-2S] Synthesis II, encoded by b1680 and b1683 and b1681 and b1682 and b1679.
- FADH2 + 2 H+ + SufBCD with two bound [2Fe-2S] clusters -> FAD + SufBCD with bound [4Fe-4S] cluster in the cytosol. SUF [4Fe-4S] Reduction, encoded by b1682 and b1681 and b1683.
- 4 H+ + SufBCD with bound [4Fe-4S] cluster -> [4Fe-4S] iron-sulfur cluster + SufBCD scaffold complex in the cytosol. SUF [4Fe-4S] Transfer, encoded by b1682 and b1681 and b1684 and b1683.
- [4Fe-4S] iron-sulfur cluster + 2 S-Adenosyl-L-methionine + H+ + NAD+ + Octanoate (protein bound) -> [2Fe-2S] iron-sulfur cluster + 2 5'-Deoxyadenosine + 2 Fe2+ + Lipoate (protein bound) + 2 L-Methionine + NADH in the cytosol. Lipoate synthase, encoded by b0628.
- 5'-Deoxyadenosine + H2O -> 5-deoxyribose + Adenine in the cytosol. 5'-deoxyadenosine nuclosidase, encoded by b0159.
- Fe2+ + Protoporphyrin -> 2 H+ + Protoheme in the cytosol. Ferrochelatase (EC 4.99.1.1), encoded by b0475 or b2431 or b1019.
- Fe2+ + Sirohydrochlorin -> Siroheme + 3 H+ in the cytosol. Sirohydrochlorin ferrochelatase (EC 4.99.1.4), encoded by b3368.
- IscU scaffold protein + FADH2 + 2 Fe2+ + 2 IscS with bound sulfur -> IscU with bound [2Fe-2S] cluster + FAD + 6 H+ + 2 IscS sulfur acceptor protein in the cytosol. ISC [2Fe-2S] Synthesis, encoded by b2530 and b2529.
- 4 H+ + IscU with bound [2Fe-2S] cluster -> [2Fe-2S] iron-sulfur cluster + IscU scaffold protein in the cytosol. ISC [2Fe-2S] Transfer, encoded by b2529 and b2528.
- [2Fe-1S] desulfurated iron-sulfur cluster + IscS with bound sulfur + IscU scaffold protein -> 4 H+ + IscS sulfur acceptor protein + IscU with bound [2Fe-2S] cluster in the cytosol. ISC [2Fe-2S] regeneration, encoded by b2529 and b2530.
- FADH2 + 2 Fe2+ + 2 IscS with bound sulfur + IscU with bound [2Fe-2S] cluster -> FAD + 6 H+ + 2 IscS sulfur acceptor protein + IscU with two bound [2Fe-2S] clusters in the cytosol. ISC [2Fe-2S] Synthesis II, encoded by b2530 and b2529.
- IscU with two bound [2Fe-2S] clusters + FADH2 + 2 H+ -> IscU with bound [4Fe-4S] cluster + FAD in the cytosol. ISC [4Fe-4S] Reduction, encoded by b2529.
- 4 H+ + IscU with bound [4Fe-4S] cluster -> [4Fe-4S] iron-sulfur cluster + IscU scaffold protein in the cytosol. ISC [4Fe-4S] Transfer, encoded by b2529 and b2528.
- 2 [4Fe-4S] iron-sulfur cluster + Hydrogen peroxide + 2 H+ -> 2 [3Fe-4S] damaged iron-sulfur cluster + 2 fe3 + 2 H2O in the cytosol. Iron-sulfur cluster damage (peroxide, spontaneous), spontaneous (no gene).
- [3Fe-4S] damaged iron-sulfur cluster + Fe2+ -> [4Fe-4S] iron-sulfur cluster in the cytosol. Iron-sulfur cluster repair, encoded by b4209.
- 2 [4Fe-4S] iron-sulfur cluster + 2 H+ + 2 Nitric oxide -> 2 [3Fe-4S] damaged iron-sulfur cluster + 2 fe3 + H2O + Nitrous oxide in the cytosol. Iron-sulfur cluster damage (nitrous oxide, spontaneous), spontaneous (no gene).
- FADH2 + 2 fe3 -> FAD + 2 Fe2+ + 2 H+ in the cytosol. Fe(III) reduction, encoded by b3844.
- L-Cysteine + SufSE sulfur acceptor complex -> L-Alanine + SufSE with bound sulfur in the cytosol. SUF Cysteine desulfuration, encoded by b1680 and b1679.
- MoaD Protein with bound AMP + IscS with bound sulfur + NADH -> MoaD Protein with thiocarboxylate + AMP + IscS sulfur acceptor protein + NAD+ in the cytosol. MoaD sulfuration (nadh, assumed), encoded by b0784 and b2530.
- Cyclic pyranopterin monophosphate + Cu2+ + 2 MoaD Protein with thiocarboxylate -> 5 H+ + 2 MoaD Protein with carboxylate + Molybdopterin in the cytosol. Molybdopterin synthase, encoded by b0785 and b0784.
- MoaD Protein with carboxylate + ATP + H+ -> MoaD Protein with bound AMP + Diphosphate in the cytosol. Molybdopterin synthase sulfurylase, encoded by b0826.
- Molybdopterin + ATP + H+ -> Adenylated molybdopterin + Diphosphate in the cytosol. Molybdopterin adenylyltransferase (EC 2.7.7.75), encoded by b0009.
- Molybdenum cofactor + Adenylated molybdopterin -> Bis-molybdenum cofactor + AMP + Cu2+ in the cytosol. Bis-molybdenum cofactor synthase, encoded by b0827.
- Bis-molybdenum cofactor + GTP + H+ -> Bis-molybdopterin mono-guanine dinucleotide + Diphosphate in the cytosol. Bis-molybdopterin guanine dinucleotide synthase (single GDP), encoded by b3857 or (b3857 and b3856).
- Bis-molybdopterin mono-guanine dinucleotide + GTP + H+ -> Bis-molybdopterin guanine dinucleotide + Diphosphate in the cytosol. Bis-molybdopterin guanine dinucleotide synthase, encoded by (b3857 and b3856) or b3857.
- Tungsten binding cofactor + Adenylated molybdopterin -> Tungsten bispterin cofactor + AMP + Cu2+ in the cytosol. Tungsten bispterin cofactor synthase, encoded by b0827.
- Tungsten bispterin cofactor + GTP + H+ -> Tungsten bispterin cofactor mono-guanine dinucleotide + Diphosphate in the cytosol. Tungsten bispterin guanine dinucleotide synthase (single GDP), encoded by (b3857 and b3856) or b3857.
- Tungsten bispterin cofactor mono-guanine dinucleotide + GTP + H+ -> Tungsten bispterin cofactor guanine dinucleotide + Diphosphate in the cytosol. Tungsten bispterin guanine dinucleotide synthase, encoded by (b3857 and b3856) or b3857.
- 2 H+ + Adenylated molybdopterin + Tungstate -> AMP + Cu2+ + H2O + Tungsten binding cofactor in the cytosol. Tungsten pterin cofactor synthase, encoded by b0827.
- 2 H+ + Molybdate + Adenylated molybdopterin -> AMP + Cu2+ + H2O + Molybdenum cofactor in the cytosol. Molybdenum cofactor synthase, encoded by b0827.
- GTP + H+ + Molybdenum cofactor -> Molybdopterin guanine dinucleotide + Diphosphate in the cytosol. Molybdopterin guanine dinucleotide synthase, encoded by (b3857 and b3856) or b3857.
- CTP + H+ + Molybdenum cofactor -> Molybdopterin cytosine dinucleotide + Diphosphate in the cytosol. Molybdopterin cytidine dinucleotide synthase, encoded by b2877.
- 2-Oxoglutarate + H+ + Isochorismate -> 2-succinyl-5-enolpyruvyl-6-hydroxy-3-cyclohexene-1-carboxylate + CO2 in the cytosol. 2-succinyl-5-enolpyruvyl-6-hydroxy-3-cyclohexene-1-carboxylate synthase (EC 2.2.1.9), encoded by b2264.
- 2-succinyl-5-enolpyruvyl-6-hydroxy-3-cyclohexene-1-carboxylate -> 2 Succinyl 6 hydroxy 2 4 cyclohexadiene 1 carboxylate + Pyruvate in the cytosol. 2-succinyl-6-hydroxy-2,4-cyclohexadiene 1-carboxylate synthase (EC 4.2.99.20), encoded by b2263.
- 2 Succinyl 6 hydroxy 2 4 cyclohexadiene 1 carboxylate -> H2O + o_Succinylbenzoate in the cytosol. O-succinylbenzoate-CoA synthase (EC 4.2.1.113), encoded by b2261.
- ATP + CoA + o_Succinylbenzoate -> AMP + Diphosphate + O Succinylbenzoyl CoA in the cytosol. O-succinylbenzoate-CoA ligase (EC 6.2.1.26), encoded by b2260.
- H+ + O Succinylbenzoyl CoA -> "1,4-dihydroxy-2-napthoyl-CoA" + H2O in the cytosol. 1,4-dihydroxy-2-napthoyl-CoA synthase, encoded by b2262.
- "1,4-dihydroxy-2-napthoyl-CoA" + H2O -> CoA + dhna + H+ in the cytosol. 1,4-dihydroxy-2-napthoyl-CoA thioesterase, encoded by b1686.
- Chorismate -> Isochorismate in the cytosol. Isochorismate synthase (EC 5.4.4.2), encoded by b0593.
- GTP + 3 H2O -> 2,5-Diamino-6-(ribosylamino)-4-(3H)-pyrimidinone 5'-phosphate + Formate + 2 H+ + Diphosphate in the cytosol. GTP cyclohydrolase II (25drapp) (EC 3.5.4.25), encoded by b1277.
- 2,5-Diamino-6-(ribosylamino)-4-(3H)-pyrimidinone 5'-phosphate + H2O + H+ -> 5-Amino-6-(5'-phosphoribosylamino)uracil + Ammonium in the cytosol. Diaminohydroxyphosphoribosylaminopryrimidine deaminase (25drapp) (EC 3.5.4.26), encoded by b0414.
- 5-Amino-6-(5'-phosphoribosylamino)uracil + H+ + NADPH -> 5-Amino-6-(5'-phosphoribitylamino)uracil + NADP+ in the cytosol. 5-amino-6-(5-phosphoribosylamino)uracil reductase (EC 1.1.1.193), encoded by b0414.
- 5-Amino-6-(5'-phosphoribitylamino)uracil + H2O -> 4r5au + Phosphate in the cytosol. Pyrimidine phosphatase (EC 3.1.3.104, 3.1.3.-), encoded by b0844 or b3812.
- Chorismate + L-Glutamine -> 4-amino-4-deoxychorismate + L-Glutamate in the cytosol. 4-amino-4-deoxychorismate synthase (EC 2.6.1.85), encoded by b1812 and b3360.
- 4-amino-4-deoxychorismate -> 4-Aminobenzoate + H+ + Pyruvate in the cytosol. 4-aminobenzoate synthase (EC 4.1.3.38), encoded by b1096 or b4039.
- 4-Aminobenzoate + 6-hydroxymethyl-dihydropterin pyrophosphate -> Dihydropteroate + Diphosphate in the cytosol. Dihydropteroate synthase (EC 2.5.1.15), encoded by b3177.
- ATP + Dihydropteroate + L-Glutamate -> ADP + 7,8-Dihydrofolate + H+ + Phosphate in the cytosol. Dihydrofolate synthase (EC 6.3.2.12, 6.3.2.17), encoded by b2315.
- 7,8-Dihydrofolate + H+ + NADPH <-> NADP+ + 5,6,7,8-Tetrahydrofolate in the cytosol. Dihydrofolate reductase (EC 1.5.1.3), encoded by b1606 or b0048.
- 4-aminobenzoyl-glutamate + H2O <-> 4-Aminobenzoate + L-Glutamate in the cytosol. P-aminobenzoyl-glutamate hydrolase, encoded by b1337 and b1338.
- ATP + L-Glutamate + tRNA (Glu) -> AMP + L-Glutamyl-tRNA(Glu) + Diphosphate in the cytosol. Glutamyl-tRNA synthetase (EC 6.1.1.17, 6.1.1.24), encoded by b2400.
- L-Glutamyl-tRNA(Glu) + H+ + NADPH -> L-Glutamate 1-semialdehyde + NADP+ + tRNA (Glu) in the cytosol. Glutamyl-tRNA reductase (EC 1.2.1.70), encoded by b1210.
- L-Glutamate 1-semialdehyde <-> 5-Amino-4-oxopentanoate in the cytosol. Glutamate-1-semialdehyde aminotransferase (EC 5.4.3.8), encoded by b0154.
- 2 5-Amino-4-oxopentanoate -> Porphobilinogen + 2 H2O + H+ in the cytosol. Porphobilinogen synthase (EC 4.2.1.24), encoded by b0369.
- H2O + 4 Porphobilinogen -> Hydroxymethylbilane + 4 Ammonium in the cytosol. Hydroxymethylbilane synthase (EC 2.5.1.61, 4.3.1.8), encoded by b3805.
- Hydroxymethylbilane -> H2O + Uroporphyrinogen III in the cytosol. Uroporphyrinogen-III synthase (EC 4.2.1.75), encoded by b3804.
- 4 H+ + Uroporphyrinogen III -> 4 CO2 + Coproporphyrinogen III in the cytosol. Uroporphyrinogen decarboxylase (uroporphyrinogen III) (EC 4.1.1.37), encoded by b3997.
- Coproporphyrinogen III + 2 H+ + O2 -> 2 CO2 + 2 H2O + Protoporphyrinogen_IX in the cytosol. Coproporphyrinogen oxidase (O2 required) (EC 1.3.3.3), encoded by b2436.
- 1.5 O2 + Protoporphyrinogen_IX -> 3 H2O + Protoporphyrin in the cytosol. Protoporphyrinogen oxidase (aerobic) (EC 1.3.3.4), encoded by b3850.
- 3 Fumarate + Protoporphyrinogen_IX -> Protoporphyrin + 3 Succinate in the cytosol. Protoporphyrinogen oxidase (anaerobic) (EC 1.3.3.4), encoded by b3850.
- 2 S-Adenosyl-L-methionine + Coproporphyrinogen III -> 2 CO2 + 2 5'-Deoxyadenosine + 2 L-Methionine + Protoporphyrinogen_IX in the cytosol. Oxygen Independent coproporphyrinogen-III oxidase (EC 1.3.98.3, 1.3.99.22), encoded by b3867.
- 2 S-Adenosyl-L-methionine + Uroporphyrinogen III -> 2 S-Adenosyl-L-homocysteine + Dihydrosirohydrochlorin + H+ in the cytosol. Uroporphyrinogen methyltransferase (EC 2.1.1.107), encoded by b3368.
- Dihydrosirohydrochlorin + NAD+ -> Sirohydrochlorin + H+ + NADH in the cytosol. Sirohydrochlorin dehydrogenase (NAD) (EC 1.3.1.76), encoded by b3368.
- L-Glutamate + ohpb <-> 2-Oxoglutarate + O Phospho 4 hydroxy L threonine in the cytosol. O-Phospho-4-hydroxy-L-threonine:2-oxoglutarate aminotransferase (EC 2.6.1.52), encoded by b0907.
- ATP + L-Cysteine + L-Glutamate -> ADP + gamma-L-Glutamyl-L-cysteine + H+ + Phosphate in the cytosol. Gamma-glutamylcysteine synthetase (EC 6.3.2.2), encoded by b2688.
- ATP + gamma-L-Glutamyl-L-cysteine + Glycine -> ADP + Reduced glutathione + H+ + Phosphate in the cytosol. Glutathione synthetase (EC 6.3.2.3), encoded by b2947.
- FAD + H+ + NADH -> FADH2 + NAD+ in the cytosol. FAD reductase (EC 1.5.1.37, 1.5.1.36, 1.5.1.45), encoded by b3844.
- ATP + GTP -> AMP + Guanosine 3-diphosphate 5-triphosphate + H+ in the cytosol. GTP diphosphokinase (EC 2.7.6.5), encoded by b2784.
- Guanosine 3-diphosphate 5-triphosphate + H2O -> H+ + Phosphate + ppgpp in the cytosol. Guanosine-5'-triphosphate,3'-diphosphate diphosphatase (EC 3.6.1.40, 3.6.1.11), encoded by b3779.
- H2O + ppgpp -> GDP + Diphosphate in the cytosol. Guanosine-3',5'-bis(diphosphate) 3'-diphosphatase (EC 3.1.7.2), encoded by b3650.
- Guanosine 3-diphosphate 5-triphosphate + H2O -> GTP + Diphosphate in the cytosol. Guanosine 3'-diphosphate 5'-triphosphate 3'-diphosphatase (EC 3.1.7.2), encoded by b3650.
- H2O + NAD+ -> ADPribose + H+ + Nicotinamide in the cytosol. NAD nucleosidase (EC 3.5.1.-, 3.2.2.5, 3.2.2.6), no gene assigned.
- 4-Methyl-5-(2-hydroxyethyl)-thiazole + ATP -> 4-Methyl-5-(2-phosphoethyl)-thiazole + ADP + H+ in the cytosol. Hydroxyethylthiazole kinase (EC 2.7.1.50), encoded by b2104.
- apoprotein + CoA -> acyl carrier protein + H+ + Adenosine 3,5-bisphosphate in the cytosol. Acyl-carrier protein synthase (EC 2.7.8.7), encoded by b2563 or b3475.
- L-Aspartate + H+ -> Beta-Alanine + CO2 in the cytosol. Aspartate 1-decarboxylase (EC 4.1.1.15, 4.1.1.11), encoded by b0131.
- Beta-Alanine + ATP + (R)-Pantoate -> AMP + H+ + (R)-Pantothenate + Diphosphate in the cytosol. Pantothenate synthase (EC 6.3.2.1), encoded by b0133.
- ATP + (R)-Pantothenate -> D-4-Phosphopantothenate + ADP + H+ in the cytosol. Pantothenate kinase (EC 2.7.1.33), encoded by b3974.
- D-4-Phosphopantothenate + CTP + L-Cysteine -> N-((R)-4-Phosphopantothenoyl)-L-cysteine + CMP + H+ + Diphosphate in the cytosol. Phosphopantothenate-cysteine ligase (EC 6.3.2.5), encoded by b3639.
- N-((R)-4-Phosphopantothenoyl)-L-cysteine + H+ -> CO2 + Pantetheine 4-phosphate in the cytosol. Phosphopantothenoylcysteine decarboxylase (EC 4.1.1.36), encoded by b3639.
- ATP + H+ + Pantetheine 4-phosphate -> Dephospho-CoA + Diphosphate in the cytosol. Pantetheine-phosphate adenylyltransferase (EC 2.7.7.3), encoded by b3634.
- ATP + Dephospho-CoA -> ADP + CoA + H+ in the cytosol. Dephospho-CoA kinase (EC 2.7.1.24), encoded by b0103.
- ATP + Dephospho-CoA -> 2'-(5''-triphosphoribosyl)-3'-dephospho-CoA + Adenine in the cytosol. Triphosphoribosyl-dephospho-CoA synthase (EC 2.4.2.52), encoded by b0613.
- ATP + Deamino-NAD+ + Ammonium -> AMP + H+ + NAD+ + Diphosphate in the cytosol. NAD synthase (nh3) (EC 6.3.5.1, 6.3.1.5), encoded by b1740.
- 1-deoxy-D-xylulose + ATP -> ADP + 1-deoxy-D-xylulose 5-phosphate + H+ in the cytosol. 1-Deoxy-D-xylulose kinase, encoded by b3564.
- 3-Methyl-2-oxobutanoate + H2O + 5,10-Methylenetetrahydrofolate -> 2-Dehydropantoate + 5,6,7,8-Tetrahydrofolate in the cytosol. 3-methyl-2-oxobutanoate hydroxymethyltransferase (EC 2.1.2.11), encoded by b0134.
- 2-Dehydropantoate + H+ + NADPH -> NADP+ + (R)-Pantoate in the cytosol. 2-dehydropantoate 2-reductase (EC 1.1.1.169), encoded by b0425 or b3774.
- ATP + Thiamin -> ADP + H+ + Thiamin monophosphate in the cytosol. Thiamine kinase (EC 2.7.1.89), encoded by b1106.
- Chorismate -> 4-Hydroxybenzoate + Pyruvate in the cytosol. Chorismate pyruvate lyase (EC 4.1.3.40), encoded by b4039 or b1096.
- D-biotin d-sulfoxide + H+ + NADPH -> Biotin + H2O + NADP+ in the cytosol. Biotin sulfoxide reductase (EC 1.-.-.-), encoded by b3551.
- D-biotin d-sulfoxide + H+ + NADH -> Biotin + H2O + NAD+ in the cytosol. Biotin sulfoxide reductase, encoded by b3551.
- GTP + H2O -> 2-Amino-4-hydroxy-6-(erythro-1,2,3-trihydroxypropyl)dihydropteridine triphosphate + Formate + H+ in the cytosol. GTP cyclohydrolase I (EC 3.5.4.16), encoded by b2153.
- 2-Amino-4-hydroxy-6-(erythro-1,2,3-trihydroxypropyl)dihydropteridine triphosphate + H2O -> Dihydroneopterin monophosphate + H+ + Diphosphate in the cytosol. Dihydroneopterin triphosphate pyrophosphatase (EC 3.6.1.67), encoded by b1865 or b0099.
- Dihydroneopterin monophosphate + H2O -> 2-Amino-4-hydroxy-6-(D-erythro-1,2,3-trihydroxypropyl)-7,8-dihydropteridine + Phosphate in the cytosol. Dihydroneopterin monophosphate dephosphorylase (EC 3.6.1.-), no gene assigned.
- 2-Amino-4-hydroxy-6-(D-erythro-1,2,3-trihydroxypropyl)-7,8-dihydropteridine <-> Dihydromonapterin in the cytosol. Dihydroneopterin epimerase, encoded by b3058.
- Dihydromonapterin + H+ + NADPH -> Tetrahydromonapterin + NADP+ in the cytosol. Dihydromonapterin reductase, encoded by b1606.
- 2-Amino-4-hydroxy-6-(D-erythro-1,2,3-trihydroxypropyl)-7,8-dihydropteridine <-> 6-hydroxymethyl dihydropterin + Glycolaldehyde in the cytosol. Dihydroneopterin aldolase reversible (EC 4.1.2.25), encoded by b3058.
- 6-hydroxymethyl dihydropterin + ATP -> 6-hydroxymethyl-dihydropterin pyrophosphate + AMP + H+ in the cytosol. 6-hydroxymethyl-dihydropterin pyrophosphokinase (EC 2.7.6.3), encoded by b0142.
- 2-Amino-4-hydroxy-6-(erythro-1,2,3-trihydroxypropyl)dihydropteridine triphosphate <-> Dihydromonapterin-triphosphate in the cytosol. Dihydroneopterin triphosphate 2'-epimerase, encoded by b2303.
- 2-Amino-4-hydroxy-6-(erythro-1,2,3-trihydroxypropyl)dihydropteridine triphosphate + H2O -> Acetaldehyde + "6-carboxy-5,6,7,8-tetrahydropterin" + H+ + Inorganic triphosphate in the cytosol. 6-carboxy-5,6,7,8-tetrahydropterin synthase (EC 4.1.2.50), encoded by b2765.
- "6-carboxy-5,6,7,8-tetrahydropterin" + H+ -> 7-deaza-7-carboxyguanine + Ammonium in the cytosol. 7-deaza-7-carboxyguanine synthase (EC 4.3.99.3), no gene assigned.
- ATP + 7-deaza-7-carboxyguanine + Ammonium -> ADP + H2O + H+ + Phosphate + 7-cyano-7-carbaguanine in the cytosol. 7-cyano-7-carbaguanine synthase (EC 6.3.4.20), encoded by b0444.
- 3 H+ + 2 NADPH + 7-cyano-7-carbaguanine -> 2 NADP+ + 7-aminomethyl-7-deazaguanine in the cytosol. 7-cyano-7-deazaguanine reductase (EC 1.7.1.13), encoded by b2794.
- L-Aspartate + Ubiquinone-8 -> H+ + iasp + Ubiquinol-8 in the cytosol. L-aspartate oxidase, encoded by b2574.
- Dihydroxyacetone phosphate + iasp -> 2 H2O + Phosphate + Quinolinate in the cytosol. Quinolinate synthase (EC 2.5.1.72), encoded by b0750.
- 2 H+ + 5-Phospho-alpha-D-ribose 1-diphosphate + Quinolinate -> CO2 + Nicotinate D-ribonucleotide + Diphosphate in the cytosol. Nicotinate-nucleotide diphosphorylase (carboxylating) (EC 2.4.2.19), encoded by b0109.
- L-Aspartate + Fumarate -> H+ + iasp + Succinate in the cytosol. L-aspartate oxidase, encoded by b2574.
- L-Aspartate + mqn8 -> H+ + iasp + Menaquinol 8 in the cytosol. L-aspartate oxidase, encoded by b2574.
- L-Aspartate + O2 -> Hydrogen peroxide + H+ + iasp in the cytosol. L-aspartate oxidase (EC 1.4.3.16), encoded by b2574.
- 2,3-dihydroxybenzoylserine + H2O -> 2,3-Dihydroxybenzoate + L-Serine in the cytosol. 2,3-dihydroxybenzoylserine hydrolase, no gene assigned.
- ATP + H+ + L-Serine <-> Diphosphate + L-seryl-AMP in the cytosol. (L-seryl)adenylate synthase, encoded by b0586.
- ATP + GDP -> AMP + H+ + ppgpp in the cytosol. GDP diphosphokinase (EC 2.7.6.5), encoded by b2784 or b3650.
- H2O + NADP+ -> NAD+ + Phosphate in the cytosol. NADP phosphatase (EC 3.1.3.2, 3.1.3.-, 3.1.3.1), no gene assigned.
- D-Erythrose 4-phosphate + H2O + NAD+ <-> 4-Phospho-D-erythronate + 2 H+ + NADH in the cytosol. Erythrose 4-phosphate dehydrogenase (EC 1.2.1.72), encoded by b2927 or b1779.
- 4-Phospho-D-erythronate + NAD+ <-> H+ + NADH + ohpb in the cytosol. Erythronate 4-phosphate (4per) dehydrogenase (EC 1.1.1.290), encoded by b2320.
- 5-amino-1-(5-phospho-D-ribosyl)imidazole + H2O + NAD+ -> 4-Amino-2-methyl-5-phosphomethylpyrimidine + 2 Formate + 3 H+ + NADH in the cytosol. 4-amino-2-methyl-5-phosphomethylpyrimidine synthetase, encoded by b3994.
- FAD + H+ + NADPH -> FADH2 + NADP+ in the cytosol. FAD reductase (EC 1.5.1.45, 1.5.1.30), encoded by b2764 and b2763.
- Reduced glutathione + H2O -> Cys Gly + L-Glutamate in the periplasm. Glutathione hydralase (periplasmic) (EC 3.4.19.13), encoded by b3447.
- S-Adenosyl-L-methionine + Malonyl-CoA -> S-Adenosyl-L-homocysteine + malcoame in the cytosol. Malonyl-CoA methyltransferase, encoded by b0777.
- H+ + Malonyl acyl carrier protein + malcoame -> CO2 + CoA + ogmeACP in the cytosol. 3-Oxo-glutaryl-[ACP] methyl ester synthase, encoded by b1091.
- H+ + NADPH + ogmeACP -> hgmeACP + NADP+ in the cytosol. 3-Oxo-glutaryl-[ACP] methyl ester reductase, encoded by b1093.
- hgmeACP -> egmeACP + H2O in the cytosol. 3-Oxo-glutaryl-[ACP] methyl ester dehydratase (EC 4.2.1.59), encoded by b0180.
- egmeACP + H+ + NADPH -> gmeACP + NADP+ in the cytosol. Enoylglutaryl-[ACP] methyl ester reductase (EC 1.3.1.10), encoded by b1288.
- gmeACP + H+ + Malonyl acyl carrier protein -> acyl carrier protein + CO2 + opmeACP in the cytosol. 3-Oxo-pimeloyl-[ACP] methyl ester synthase, encoded by b2323.
- H+ + NADPH + opmeACP -> hpmeACP + NADP+ in the cytosol. 3-Oxo-pimeloyl-[ACP] methyl ester reductase, encoded by b1093.
- hpmeACP -> epmeACP + H2O in the cytosol. 3-Oxo-pimeloyl-[ACP] methyl ester dehydratase (EC 4.2.1.59), encoded by b0180.
- epmeACP + H+ + NADPH -> NADP+ + pmeACP in the cytosol. Enoylpimeloyl-[ACP] methyl ester reductase (EC 1.3.1.10), encoded by b1288.
- H2O + pmeACP -> Methanol + Pimeloyl-[acyl-carrier protein] in the cytosol. Pimeloyl-[ACP] methyl ester esterase (EC 3.1.1.85), encoded by b3412.
- GTP + H2O -> Cyclic pyranopterin monophosphate + Diphosphate in the cytosol. Cyclic pyranopterin monophosphate synthase (EC 4.1.99.18), encoded by b0783 and b0781.
- H+ + Octanoyl acyl carrier protein -> acyl carrier protein + Octanoate (protein bound) in the cytosol. Lipoyl(octanoyl) transferase, encoded by b0630.
- ATP + Lipoate -> Lipoyl-AMP + Diphosphate in the cytosol. Lipoate-ATP adenylate transferase (EC 6.3.1.20, 2.7.7.63), encoded by b4386.
- Lipoyl-AMP -> AMP + Lipoate (protein bound) in the cytosol. Lipoyl-adenylate protein ligase, encoded by b4386.
- S-Adenosyl-L-methionine + NADPH + L-Tyrosine -> P-Cresol + 5'-Deoxyadenosine + Dehydroglycine + H+ + L-Methionine + NADP+ in the cytosol. Tyrosine lyase (EC 4.1.99.19), encoded by b3991.
- S-Adenosyl-L-methionine + Prephenate -> Carboxy-S-adenosyl-L-methionine + H2O + Phenylpyruvate in the cytosol. Carboxy-S-adenosyl-L-methionine synthase, encoded by b1870.
- 4hthr + ATP -> ADP + H+ + O Phospho 4 hydroxy L threonine in the cytosol. 4-Hydroxy-L-threonine kinase, encoded by b0003.
- FMN + H2O -> Riboflavin + Phosphate in the periplasm. Acid phosphatase (FMN), encoded by b0383.
- ATP + H+ + octanoate (n-C8:0) -> AMP + Octanoate (protein bound) + Diphosphate in the cytosol. Octanoate non-lipoylated apo domain ligase, encoded by b4386.

Genes: b0870, b2551, b0414, b3041, b0025, b1662, b3368, b0844, b3812, b2436, b3500, b0415, b0421, b3804, b3997, b0174, b2400, b3993, b3639, b2418, b1638, b0907, b3996, b2411, b4390, b0639, b2103, b2615, b2265, b2261, b0596, b0595, b1210, b0428, b0446, b3826, b0766, b0675, b0154, b0420, b1208, b2746, b0109, b2232, b0593, b1636, b0142, b3634, b0173, b1277, b3843, b1812, b3360, b1096, b4039, b0638, b3844, b2784, b0475, b2431, b1019, b4040, b3974, b3187, b0103, b2104, b0029, b2700, b1768, b0937, b2764, b2763, b2563, b3475, b0131, b0778, b2688, b1740, b1993, b1992, b0417, b3564, b2564, b0052, b0369, b0583, b0134, b1106, b0586, b3551, b2153, b2315, b2574, b3177, b0750, b1270, b1134, b3650, b1865, b0099, b0356, b2303, b3805, b2747, b0931, b3779, b1606, b0048, b1991, b2927, b1779, b0425, b3774, b0774, b2947, b3867, b3850, b2260, b0133, b2889, b0613, b0594, b3833, b2320, b0159, b2154, b0355, b3930, b3994, b3447, b0777, b1091, b1093, b2323, b1680, b1679, b1682, b1681, b1683, b0009, b0784, b2530, b0180, b1288, b0776, b0444, b3412, b2515, b2895, b0684, b2794, b2529, b1684, b0827, b3857, b3856, b3058, b2528, b4209, b0775, b0628, b0826, b0783, b0781, b0630, b4386, b2765, b2263, b2907, b1337, b1338, b2264, b2262, b1686, b3991, b0423, b3990, b3992, b4407, b1870, b0003, b2877, b0662, b2906, b0383, b0785

Subsystem: Cofactor and Prosthetic Group Biosynthesis